Lactobacillus plantarum strain SRCM101060 (Tjmoutinho/Lactobacillus): Reactions with no subsystem (part 1 of 2)
Organism: Lactiplantibacillus plantarum
276 reactions and 241 genes.

reaction | equation | compartment | EC | gene rule | PMID
rxn00390_c: N-Acyl-L-aspartate amidohydrolase | H2O + N-Acyl-L-aspartate ⇌ L-Aspartate + Carboxylic acid | cytosol | 3.5.1.15 | 1590_._268_._peg_._3206 | -
rxn12637_c: aminopeptidase | H2O + gly-asp-L ⇌ Glycine + L-Aspartate | cytosol | 3.4.13.18 | 1590_._268_._peg_._1189 or 1590_._268_._peg_._2855 | -
rxn12846_c: Gly-Phe aminopeptidase | H2O + Gly-Phe ⇌ Glycine + L-Phenylalanine | cytosol | 3.4.11.2 | 1590_._268_._peg_._1189 or 1590_._268_._peg_._2855 | -
rxn12641_c: aminopeptidase | H2O + L-alanylglycine ⇌ Glycine + L-Alanine | cytosol | 3.4.13.18 | 1590_._268_._peg_._1189 or 1590_._268_._peg_._2855 | -
rxn12847_c: Gly-Try aminopeptidase | H2O + Gly-Tyr ⇌ Glycine + L-Tyrosine | cytosol | 3.4.11.2 | 1590_._268_._peg_._1189 or 1590_._268_._peg_._2855 | -
rxn12646_c: aminopeptidase | H2O + Gly-Gln ⇌ Glycine + L-Glutamine | cytosol | 3.4.13.18 | 1590_._268_._peg_._1189 or 1590_._268_._peg_._2855 | -
rxn12844_c: Gly-Cys aminopeptidase | H2O + Gly-Cys ⇌ Glycine + L-Cysteine | cytosol | 3.4.11.2 | 1590_._268_._peg_._1189 or 1590_._268_._peg_._2855 | -
rxn12634_c: methionyl aminopeptidase | H2O + gly-glu-L ⇌ L-Glutamate + Glycine | cytosol | - | 1590_._268_._peg_._1189 or 1590_._268_._peg_._2855 | -
rxn01210_c: 10-Formyltetrahydrofolate:L-glutamate ligase (ADP-forming) | ATP + L-Glutamate + 10-Formyltetrahydrofolate → ADP + Phosphate + H+ + 10-Formyl-THF-L-glutamate | cytosol | 6.3.2.12, 6.3.2.17 | (1590_._268_._peg_._1799 or 1590_._268_._peg_._336) and (1590_._268_._peg_._1799 or 1590_._268_._peg_._336) | -
rxn12640_c: methionyl aminopeptidase | H2O + ala-L-glu-L ⇌ L-Glutamate + L-Alanine | cytosol | - | 1590_._268_._peg_._1189 or 1590_._268_._peg_._2855 | -
rxn02339_c: 4-Hydroxy-L-glutamate:2-oxoglutarate aminotransferase | 2-Oxoglutarate + 4-Hydroxy-L-glutamate ⇌ L-Glutamate + 4-Hydroxy-2-oxoglutarate | cytosol | 2.6.1.23 | 1590_._268_._peg_._1289 or 1590_._268_._peg_._1290 or 1590_._268_._peg_._2144 or 1590_._268_._peg_._2146 or 1590_._268_._peg_._2398 or 1590_._268_._peg_._2708 or 1590_._268_._peg_._807 | -
rxn00181_c: ATP:L-glutamate 1-phosphotransferase | ATP + L-Glutamate + H+ ⇌ ADP + L-Glutamyl 1-phosphate | cytosol | 2.7.2.13 | 1590_._268_._peg_._923 | -
bio1: GramPositiveBiomass auto biomass | 41.2914 ATP + 0.00793966 NAD + 0.00793966 NADP + 0.00793966 CoA + 0.00793966 FAD + 0.00793966 Pyridoxal phosphate + 0.00793966 S-Adenosyl-L-methionine + 0.261005 L-Glutamate + 0.00793966 Heme + 0.00793966 Mn2+ + 0.409331 Glycine + 0.00793966 Zn2+ + 0.267561 L-Alanine + 0.0424026 GTP + 0.323695 L-Lysine + 0.148326 L-Aspartate + 0.00793966 GSH + 0.00793966 Sulfate + 0.193398 L-Arginine + 0.0261242 CTP + 0.261005 L-Glutamine + 0.216753 L-Serine + 0.00793966 TPP + 0.00793966 Cu2+ + 0.113498 L-Methionine + 0.0282247 UTP + 0.00793966 Ca2+ + 0.0544956 L-Tryptophan + 0.176189 L-Phenylalanine + 41.257 H+ + 0.11104 L-Tyrosine + 0.056954 L-Cysteine + 0.00793966 Tetrahydrofolate + 0.00793966 Cl- + 0.34746 L-Leucine + 0.0149613 dATP + 0.00793966 Putrescine + 0.0819482 L-Histidine + 0.161028 L-Proline + 0.148326 L-Asparagine + 0.00793966 Co2+ + 0.307716 L-Valine + 0.186842 L-Threonine + 0.00793966 Calomide + 0.00793966 10-Formyltetrahydrofolate + 0.00793966 K+ + 0.00793966 Riboflavin + 0.0119137 dGTP + 0.00793966 Mg + 0.00793966 Spermidine + 0.270429 L-Isoleucine + 0.00793966 5-Methyltetrahydrofolate + 0.0119137 dCTP + 0.0149613 TTP + 0.00793966 Siroheme + 0.00180606 Bactoprenyl diphosphate + 0.00793966 Fe2+ + 0.00793966 fe3 + 0.00180606 tcam + 0.00793966 ACP + 0.00793966 2-Demethylmenaquinone 8 + 0.00793966 Menaquinone 8 + 0.00858713 phosphatidylethanolamine dioctadecanoyl + 0.00858713 Phosphatidylglycerol dioctadecanoyl + 0.00793966 Ubiquinone-8 + 0.00180606 Peptidoglycan polymer (n subunits) + 0.00180606 glycerol teichoic acid (n=45), linked, unsubstituted + 0.00180606 glycerol teichoic acid (n=45), linked, D-ala substituted + 0.00180606 glycerol teichoic acid (n=45), linked, glucose substituted + 0.00858713 Diisoheptadecanoylphosphatidylethanolamine + 0.00858713 Dianteisoheptadecanoylphosphatidylethanolamine + 0.00858713 Diisoheptadecanoylphosphatidylglycerol + 0.00858713 Dianteisoheptadecanoylphosphatidylglycerol + 0.00180606 Stearoyllipoteichoic acid (n=24), linked, unsubstituted + 0.00180606 Isoheptadecanoyllipoteichoic acid (n=24), linked, unsubstituted + 0.00180606 Anteisoheptadecanoyllipoteichoic acid (n=24), linked, unsubstituted + 0.00180606 Stearoyllipoteichoic acid (n=24), linked, glucose substituted + 0.00180606 Isoheptadecanoyllipoteichoic acid (n=24), linked, glucose substituted + 0.00180606 Anteisoheptadecanoyllipoteichoic acid (n=24), linked, glucose substituted + 0.00180606 Stearoyllipoteichoic acid (n=24), linked, N-acetyl-D-glucosamine + 0.00180606 Isoheptadecanoyllipoteichoic acid (n=24), linked, N-acetyl-D-glucosamine + 0.00180606 Anteisoheptadecanoyllipoteichoic acid (n=24), linked, N-acetyl-D-glucosamine + 0.00180606 Stearoyllipoteichoic acid (n=24), linked, D-alanine substituted + 0.00180606 Isoheptadecanoyllipoteichoic acid (n=24), linked, D-alanine substituted + 0.00180606 Anteisoheptadecanoyllipoteichoic acid (n=24), linked, D-alanine substituted + 0.00858713 Stearoylcardiolipin (B. subtilis) + 0.00858713 Isoheptadecanoylcardiolipin (B. subtilis) + 0.00858713 Anteisoheptadecanoylcardiolipin (B. subtilis) + Protein biosynthesis + DNA replication + RNA transcription → 45.354 H2O + 41.257 ADP + 41.2491 Phosphate + 0.184896 PPi + 0.00793966 Dimethylbenzimidazole + 0.00793966 Cobinamide + Biomass + 0.00793966 apo-ACP + 0.00722423 Peptidoglycan polymer (n-1 subunits) | cytosol | - | - | -
rxn10195_c: Teichoic acid (glucose substituted) export | Prenol-45n teichoic acid-glucose substituted + Peptidoglycan polymer (n-1 subunits) ⇌ H+ + Undecaprenylphosphate + glycerol teichoic acid (n=45), linked, glucose substituted | cytosol | 3.6.3.40 | 1590_._268_._peg_._3036 and 1590_._268_._peg_._3037 | -
rxn10194_c: Teichoic acid (unsubstituted) export | Prenol-45n teichoic acid + Peptidoglycan polymer (n-1 subunits) ⇌ H+ + Undecaprenylphosphate + glycerol teichoic acid (n=45), linked, unsubstituted | cytosol | 3.6.3.40 | 1590_._268_._peg_._3036 and 1590_._268_._peg_._3037 | -
rxn10196_c: Teichoic acid (D-alanine substituted) export | Prenol-45n teichoic acid-alanine substituted + Peptidoglycan polymer (n-1 subunits) ⇌ H+ + Undecaprenylphosphate + glycerol teichoic acid (n=45), linked, D-ala substituted | cytosol | 3.6.3.40 | 1590_._268_._peg_._3036 and 1590_._268_._peg_._3037 | -
rxn10199_c: Peptidoglycan subunit synthesis | Undecaprenyl-diphospho-N-acetylmuramoyl--N-acetylglucosamine-L-ala-D-glu-meso-2-6-diaminopimeloyl-D-ala-D-ala + Peptidoglycan polymer (n-1 subunits) ⇌ Bactoprenyl diphosphate + Peptidoglycan polymer (n subunits) | cytosol | - | 1590_._268_._peg_._2149 or 1590_._268_._peg_._2387 | -
rxn12644_c: methionyl aminopeptidase | H2O + ala-L-Thr-L ⇌ L-Alanine + L-Threonine | cytosol | - | 1590_._268_._peg_._1189 or 1590_._268_._peg_._2855 | -
rxn12639_c: aminopeptidase | H2O + Ala-Gln ⇌ L-Alanine + L-Glutamine | cytosol | 3.4.13.18 | 1590_._268_._peg_._1189 or 1590_._268_._peg_._2855 | -
rxn12633_c: aminopeptidase | H2O + ala-L-asp-L ⇌ L-Alanine + L-Aspartate | cytosol | 3.4.13.18 | 1590_._268_._peg_._1189 or 1590_._268_._peg_._2855 | -
rxn12642_c: aminopeptidase | H2O + Ala-His ⇌ L-Alanine + L-Histidine | cytosol | 3.4.13.18 | 1590_._268_._peg_._1189 or 1590_._268_._peg_._2855 | -
rxn12636_c: methionyl aminopeptidase | H2O + H+ + met-L-ala-L ⇌ L-Alanine + L-Methionine | cytosol | - | 1590_._268_._peg_._1189 or 1590_._268_._peg_._2855 | -
rxn12635_c: aminopeptidase | H2O + Gly-Met ⇌ Glycine + L-Methionine | cytosol | 3.4.13.18 | 1590_._268_._peg_._1189 or 1590_._268_._peg_._2855 | -
rxn12845_c: Gly-Leu aminopeptidase | H2O + Gly-Leu ⇌ Glycine + L-Leucine | cytosol | 3.4.11.2 | 1590_._268_._peg_._1189 or 1590_._268_._peg_._2855 | -
rxn03094_c: Glycodeoxycholate amidohydrolase | H2O + Glycodeoxycholate ⇌ Glycine + Deoxycholate | cytosol | 3.5.1.24 | 1590_._268_._peg_._185 | -
rxn12645_c: methionyl aminopeptidase | H2O + gly-asn-L ⇌ Glycine + L-Asparagine | cytosol | - | 1590_._268_._peg_._1189 or 1590_._268_._peg_._2855 | -
rxn03095_c: Taurodeoxycholate amidohydrolase | H2O + Taurodeoxycholate ⇌ Taurine + Deoxycholate | cytosol | 3.5.1.24 | 1590_._268_._peg_._185 | -
rxn00859_c: L-Histidinol:NAD+ oxidoreductase | H2O + 2 NAD + L-Histidinol ⇌ 2 NADH + 3 H+ + L-Histidine | cytosol | 1.1.1.23 | 1590_._268_._peg_._2294 | -
rxn09310_c: thiazole phosphate synthesis | ATP + L-Tyrosine + L-Cysteine + 1-deoxy-D-xylulose5-phosphate → H2O + CO2 + PPi + AMP + L-Alanine + 2 H+ + 4-Methyl-5--2-phosphoethyl-thiazole + 4-Hydroxy-benzylalcohol | cytosol | - | 1590_._268_._peg_._398 | -
rxn01816_c: O-Succinyl-L-homoserine succinate-lyase (adding cysteine) | Succinate + H+ + Cystathionine ⇌ L-Cysteine + O-Succinyl-L-homoserine | cytosol | 2.5.1.48 | 1590_._268_._peg_._1379 | -
rxn06062_c: O-Acylcarnitine acylhydrolase | H2O + O-Acylcarnitine ⇌ Carboxylic acid + H+ + Carnitine | cytosol | 3.1.1.28 | 1590_._268_._peg_._1111 | -
rxn07056_c: rxn07056 | H2O + Amide ⇌ NH3 + Carboxylic acid | cytosol | 3.5.1.1, 3.5.1.12, 3.5.1.19 | 1590_._268_._peg_._2285 or 1590_._268_._peg_._645 or 1590_._268_._peg_._688 | -
rxn10298_c: palmitoyl-lipoteichoic acid synthesis (n=24), linked, glucose substituted | 24 UDP-glucose + Palmitoyllipoteichoic acid (n=24), linked, unsubstituted ⇌ 24 UDP + Palmitoyllipoteichoic acid (n=24), linked, glucose substituted | cytosol | 2.4.1.52 | 1590_._268_._peg_._1729 or 1590_._268_._peg_._2629 or 1590_._268_._peg_._2630 or 1590_._268_._peg_._2631 or 1590_._268_._peg_._2632 or 1590_._268_._peg_._2633 | -
rxn05457_c: [Acyl-carrier-protein] acetyltransferase | CoA + Myristoyl-ACP ⇌ Myristoyl-CoA + ACP | cytosol | - | 1590_._268_._peg_._28 | -
rxn05459_c: stearyl-ACP:[acyl-carrier-protein] transferase | CoA + H+ + Octodecanoyl-ACP ⇌ strcoa + ACP | cytosol | 2.3.1.3 | 1590_._268_._peg_._28 | -
rxn05453_c: 13-methyl-tetra-decanoyl-ACP:[acyl-carrier-protein] transferase | CoA + 2 H+ + 13-methyl-tetra-decanoyl-ACP ⇌ fa3coa + ACP | cytosol | 2.3.1.0 | 1590_._268_._peg_._28 | -
rxn05358_c: 2-methylbutanoyl-CoA:[acyl-carrier-protein] transferase | 2-Methylbutyryl-CoA + ACP ⇌ CoA + H+ + 2-methylbutyryl-ACP | cytosol | 2.3.1.0 | 1590_._268_._peg_._28 | -
rxn05359_c: 4-methyl-3-oxo-hexanoyl-ACP:malonyl-[acyl-carrier-protein] C-acyltransferase (decarboxylating) | Malonyl-acyl-carrierprotein- + 2-methylbutyryl-ACP → CO2 + ACP + 4-methyl-3-oxo-hexanoyl-ACP | cytosol | 2.3.1.0 | (1590_._268_._peg_._1038 or 1590_._268_._peg_._26) and 1590_._268_._peg_._30 | -
rxn05408_c: 2-methylpropionyl-CoA:[acyl-carrier-protein] transferase | Isobutyryl-CoA + ACP ⇌ CoA + H+ + isobutyryl-ACP | cytosol | 2.3.1.0 | 1590_._268_._peg_._28 | -
rxn05409_c: 2-methylpropionyl-ACP:malonyl-[acyl-carrier-protein] C-acyltransferase (decarboxylating) | Malonyl-acyl-carrierprotein- + isobutyryl-ACP → CO2 + ACP + 4-methyl-3-oxo-pentanoyl-ACP | cytosol | 2.3.1.0 | (1590_._268_._peg_._1038 or 1590_._268_._peg_._26) and 1590_._268_._peg_._30 | -
rxn05452_c: 14-methyl-hexa-decanoyl-ACP:[acyl-carrier-protein] transferase | CoA + 2 H+ + 14-methyl-hexa-decanoyl-ACP ⇌ fa12coa + ACP | cytosol | 2.3.1.0 | 1590_._268_._peg_._28 | -
rxn10206_c: anteisoheptadecanoyl-glycerol-3-phosphate O-acyltransferase | Glycerol-3-phosphate + fa12coa → CoA + 1-anteisoheptadecanoyl-sn-glycerol 3-phosphate | cytosol | 2.3.1.15 | - | -
rxn10215_c: anteisoheptadecanoyl-1-acylglycerol-3-phosphate O-acyltransferase | fa12coa + 1-anteisoheptadecanoyl-sn-glycerol 3-phosphate → CoA + H+ + 1,2-dianteisoheptadecanoyl-sn-glycerol 3-phosphate | cytosol | 2.3.1.51 | - | -
rxn10221_c: anteisoheptadecanoyl-phosphatidate cytidylyltransferase | CTP + 1,2-dianteisoheptadecanoyl-sn-glycerol 3-phosphate ⇌ PPi + H+ + CDP-1,2-dianteisoheptadecanoylglycerol | cytosol | 2.7.7.41 | 1590_._268_._peg_._140 | -
rxn10260_c: anteisoheptadecanoyl-CDPdiacylglycerol:sn-glycerol-3-phosphate 3-phosphatidyltransferase | Glycerol-3-phosphate + CDP-1,2-dianteisoheptadecanoylglycerol ⇌ CMP + Dianteisoheptadecanoylphosphatidylglycerophosphate | cytosol | 2.7.8.5 | 1590_._268_._peg_._2536 | -
rxn10266_c: anteisoheptadecanoyl-Phosphatidylglycerophosphate phosphohydrolase | H2O + Dianteisoheptadecanoylphosphatidylglycerophosphate → Phosphate + H+ + Dianteisoheptadecanoylphosphatidylglycerol | cytosol | 3.1.3.27 | - | -
rxn10338_c: anteisoheptadecanoyl-cardiolipin synthase | 2 Dianteisoheptadecanoylphosphatidylglycerol → Glycerol + Anteisoheptadecanoylcardiolipin (B. subtilis) | cytosol | - | - | -
rxn08669_c: Glycerophosphodiester phosphodiesterase (Glycerophosphoglycerol) | H2O + Glycerophosphoglycerol ⇌ H+ + Glycerol-3-phosphate + Glycerol | cytosol | 3.1.4.46 | 1590_._268_._peg_._2277 or 1590_._268_._peg_._2615 or 1590_._268_._peg_._2840 | -
rxn10262_c: isopentadecanoyl-CDPdiacylglycerol:sn-glycerol-3-phosphate 3-phosphatidyltransferase | Glycerol-3-phosphate + CDP-1,2-diisopentadecanoylglycerol ⇌ CMP + Diisopentadecanoylphosphatidylglycerophosphate | cytosol | 2.7.8.5 | 1590_._268_._peg_._2536 | -
rxn10263_c: anteisopentadecanoyl-CDPdiacylglycerol:sn-glycerol-3-phosphate 3-phosphatidyltransferase | Glycerol-3-phosphate + CDP-1,2-dianteisopentadecanoylglycerol ⇌ CMP + Dianteisopentadecanoylphosphatidylglycerophosphate | cytosol | 2.7.8.5 | 1590_._268_._peg_._2536 | -
rxn09111_c: Phosphatidylglycerol synthase (n-C16:0) | Glycerol-3-phosphate + CDP-1,2-dihexadecanoylglycerol ⇌ CMP + Phosphatidylglycerophosphate dihexadecanoyl | cytosol | 2.7.8.5 | 1590_._268_._peg_._2536 | -
rxn09114_c: Phosphatidylglycerol synthase (n-C18:1) | Glycerol-3-phosphate + CDP-1,2-dioctadec-11-enoylglycerol ⇌ CMP + Phosphatidylglycerophosphate dioctadec-11-enoyl | cytosol | 2.7.8.5 | 1590_._268_._peg_._2536 | -
rxn10264_c: isohexadecanoyl-CDPdiacylglycerol:sn-glycerol-3-phosphate 3-phosphatidyltransferase | Glycerol-3-phosphate + CDP-1,2-diisohexadecanoylglycerol ⇌ CMP + Diisohexadecanoylphosphatidylglycerophosphate | cytosol | 2.7.8.5 | 1590_._268_._peg_._2536 | -
rxn09113_c: Phosphatidylglycerol synthase (n-C18:0) | Glycerol-3-phosphate + CDP-1,2-dioctadecanoylglycerol ⇌ CMP + Phosphatidylglycerophosphate dioctadecanoyl | cytosol | 2.7.8.5 | 1590_._268_._peg_._2536 | -
rxn09110_c: Phosphatidylglycerol synthase (n-C14:1) | Glycerol-3-phosphate + CDP-1,2-ditetradec-7-enoylglycerol ⇌ CMP + Phosphatidylglycerophosphate ditetradec-7-enoyl | cytosol | 2.7.8.5 | 1590_._268_._peg_._2536 | -
rxn09109_c: Phosphatidylglycerol synthase (n-C14:0) | Glycerol-3-phosphate + CDP-1,2-ditetradecanoylglycerol ⇌ CMP + Phosphatidylglycerophosphate ditetradecanoyl | cytosol | 2.7.8.5 | 1590_._268_._peg_._2536 | -
rxn10259_c: isoheptadecanoyl-CDPdiacylglycerol:sn-glycerol-3-phosphate 3-phosphatidyltransferase | Glycerol-3-phosphate + CDP-1,2-diisoheptadecanoylglycerol ⇌ CMP + Diisoheptadecanoylphosphatidylglycerophosphate | cytosol | 2.7.8.5 | 1590_._268_._peg_._2536 | -
rxn10265_c: isoheptadecanoyl-Phosphatidylglycerophosphate phosphohydrolase | H2O + Diisoheptadecanoylphosphatidylglycerophosphate → Phosphate + H+ + Diisoheptadecanoylphosphatidylglycerol | cytosol | 3.1.3.27 | - | -
rxn10337_c: isoheptadecanoyl-cardiolipin synthase | 2 Diisoheptadecanoylphosphatidylglycerol → Glycerol + Isoheptadecanoylcardiolipin (B. subtilis) | cytosol | - | - | -
rxn10261_c: isotetradecanoyl-CDPdiacylglycerol:sn-glycerol-3-phosphate 3-phosphatidyltransferase | Glycerol-3-phosphate + CDP-1,2-diisotetradecanoylglycerol ⇌ CMP + Diisotetradecanoylphosphatidylglycerophosphate | cytosol | 2.7.8.5 | 1590_._268_._peg_._2536 | -
rxn09108_c: Phosphatidylglycerol synthase (n-C12:0) | Glycerol-3-phosphate + CDP-1,2-didodecanoylglycerol ⇌ CMP + Phosphatidylglycerophosphate didodecanoyl | cytosol | 2.7.8.5 | 1590_._268_._peg_._2536 | -
rxn09112_c: Phosphatidylglycerol synthase (n-C16:1) | Glycerol-3-phosphate + CDP-1,2-dihexadec-9-enoylglycerol ⇌ CMP + Phosphatidylglycerophosphate dihexadec-9-enoyl | cytosol | 2.7.8.5 | 1590_._268_._peg_._2536 | -
rxn08822_c: Lysophospholipase L2 (2-acylglycerophosphotidate, n-C18:0) | 2 H+ + Glycerol-3-phosphate + ocdca → H2O + 2-octadecanoyl-sn-glycerol 3-phosphate | cytosol | 3.1.1.5 | - | -
rxn09128_c: Phospholipase A1 (phosphatidate, n-C18:0) (periplasm) | H+ + ocdca + 2-octadecanoyl-sn-glycerol 3-phosphate → H2O + 1,2-dioctadecanoyl-sn-glycerol 3-phosphate | cytosol | 3.1.1.32 | - | -
rxn08311_c: CDP-diacylglycerol synthetase (n-C18:0) | CTP + 1,2-dioctadecanoyl-sn-glycerol 3-phosphate ⇌ PPi + H+ + CDP-1,2-dioctadecanoylglycerol | cytosol | 2.7.7.41 | 1590_._268_._peg_._140 | -
rxn08299_c: diacylglycerol kinase (n-C18:0) | ADP + 1,2-dioctadecanoyl-sn-glycerol 3-phosphate → ATP + 1,2-Diacyl-sn-glycerol dioctadecanoyl | cytosol | 2.7.1.107 | - | -
rxn10282_c: stearoyl-UDP-glucosyltransferase (monoglucosyl) | UDP-glucose + 1,2-Diacyl-sn-glycerol dioctadecanoyl → UDP + Monoglucosyl-1,2 distearoylglycerol | cytosol | - | - | -
rxn10273_c: stearoyl-UDP-glucosyltransferase (diglucosyl) | UDP-glucose + Monoglucosyl-1,2 distearoylglycerol → UDP + Diglucosyl-1,2 distearoylglycerol | cytosol | - | - | -
rxn10291_c: stearoyl-lipoteichoic acid synthesis (n=24), linked, unsubstituted | 24 CDPglycerol + Diglucosyl-1,2 distearoylglycerol → 24 CMP + 24 H+ + Stearoyllipoteichoic acid (n=24), linked, unsubstituted | cytosol | 2.7.8.12 | - | -
rxn10300_c: stearoyl-lipoteichoic acid synthesis (n=24), linked, glucose substituted | 24 UDP-glucose + Stearoyllipoteichoic acid (n=24), linked, unsubstituted ⇌ 24 UDP + Stearoyllipoteichoic acid (n=24), linked, glucose substituted | cytosol | 2.4.1.52 | 1590_._268_._peg_._1729 or 1590_._268_._peg_._2629 or 1590_._268_._peg_._2630 or 1590_._268_._peg_._2631 or 1590_._268_._peg_._2632 or 1590_._268_._peg_._2633 | -
rxn10318_c: stearoyl-lipoteichoic acid synthesis (n=24), unlinked, D-alanine substituted | 24 ATP + 24 D-Alanine + Stearoyllipoteichoic acid (n=24), linked, unsubstituted → 24 PPi + 24 AMP + 48 H+ + Stearoyllipoteichoic acid (n=24), linked, D-alanine substituted | cytosol | - | 1590_._268_._peg_._170 | -
rxn10309_c: stearoyl-lipoteichoic acid synthesis (n=24), linked, N-acetylglucosamine substituted | 24 UDP-N-acetylglucosamine + Stearoyllipoteichoic acid (n=24), linked, unsubstituted → 24 UDP + Stearoyllipoteichoic acid (n=24), linked, N-acetyl-D-glucosamine | cytosol | 2.7.8.- | - | -
rxn10205_c: isoheptadecanoyl-glycerol-3-phosphate O-acyltransferase | Glycerol-3-phosphate + fa11coa → CoA + 1-isoheptadecanoyl-sn-glycerol 3-phosphate | cytosol | 2.3.1.15 | - | -
rxn10214_c: isoheptadecanoyl-1-acylglycerol-3-phosphate O-acyltransferase | fa11coa + 1-isoheptadecanoyl-sn-glycerol 3-phosphate → CoA + H+ + 1,2-diisoheptadecanoyl-sn-glycerol 3-phosphate | cytosol | 2.3.1.51 | - | -
rxn10220_c: isoheptadecanoyl-phosphatidate cytidylyltransferase | CTP + 1,2-diisoheptadecanoyl-sn-glycerol 3-phosphate ⇌ PPi + H+ + CDP-1,2-diisoheptadecanoylglycerol | cytosol | 2.7.7.41 | 1590_._268_._peg_._140 | -
rxn10226_c: isoheptadecanoyl-CDPdiacylglycerol-serine O-phosphatidyltransferase | L-Serine + CDP-1,2-diisoheptadecanoylglycerol → CMP + 2 H+ + Diisoheptadecanoylphosphatidylserine | cytosol | 2.7.8.8 | - | -
rxn10232_c: isoheptadecanoyl-phosphatidylserine decarboxylase | 2 H+ + Diisoheptadecanoylphosphatidylserine → CO2 + Diisoheptadecanoylphosphatidylethanolamine | cytosol | 4.1.1.65 | - | -
rxn10253_c: isoheptadecanoyl-Diacylglycerol kinase | ADP + 1,2-diisoheptadecanoyl-sn-glycerol 3-phosphate → ATP + 1,2-Diisoheptadecanoyl-sn-glycerol | cytosol | 2.7.1.107 | - | -
rxn10283_c: isoheptadecanoyl-UDP-glucosyltransferase (monoglucosyl) | UDP-glucose + 1,2-Diisoheptadecanoyl-sn-glycerol → UDP + Monoglucosyl-1,2 diisoheptadecanoylglycerol | cytosol | - | - | -
rxn10274_c: isoheptadecanoyl-UDP-glucosyltransferase (diglucosyl) | UDP-glucose + Monoglucosyl-1,2 diisoheptadecanoylglycerol → UDP + Diglucosyl-1,2 diisoheptadecanoylglycerol | cytosol | - | - | -
rxn10292_c: isoheptadecanoyl-lipoteichoic acid synthesis (n=24), linked, unsubstituted | 24 CDPglycerol + Diglucosyl-1,2 diisoheptadecanoylglycerol → 24 CMP + 24 H+ + Isoheptadecanoyllipoteichoic acid (n=24), linked, unsubstituted | cytosol | 2.7.8.12 | - | -
rxn10301_c: isoheptadecanoyl-lipoteichoic acid synthesis (n=24), linked, glucose substituted | 24 UDP-glucose + Isoheptadecanoyllipoteichoic acid (n=24), linked, unsubstituted ⇌ 24 UDP + Isoheptadecanoyllipoteichoic acid (n=24), linked, glucose substituted | cytosol | 2.4.1.52 | 1590_._268_._peg_._1729 or 1590_._268_._peg_._2629 or 1590_._268_._peg_._2630 or 1590_._268_._peg_._2631 or 1590_._268_._peg_._2632 or 1590_._268_._peg_._2633 | -
rxn10319_c: isoheptadecanoyl-lipoteichoic acid synthesis (n=24), unlinked, D-alanine substituted | 24 ATP + 24 D-Alanine + Isoheptadecanoyllipoteichoic acid (n=24), linked, unsubstituted → 24 PPi + 24 AMP + 48 H+ + Isoheptadecanoyllipoteichoic acid (n=24), linked, D-alanine substituted | cytosol | - | 1590_._268_._peg_._170 | -
rxn10310_c: isoheptadecanoyl-lipoteichoic acid synthesis (n=24), linked, N-acetylglucosamine substituted | 24 UDP-N-acetylglucosamine + Isoheptadecanoyllipoteichoic acid (n=24), linked, unsubstituted → 24 UDP + Isoheptadecanoyllipoteichoic acid (n=24), linked, N-acetyl-D-glucosamine | cytosol | 2.7.8.- | - | -
rxn10227_c: anteisoheptadecanoyl-CDPdiacylglycerol-serine O-phosphatidyltransferase | L-Serine + CDP-1,2-dianteisoheptadecanoylglycerol → CMP + 2 H+ + Dianteisoheptadecanoylphosphatidylserine | cytosol | 2.7.8.8 | - | -
rxn10233_c: anteisoheptadecanoyl-phosphatidylserine decarboxylase | 2 H+ + Dianteisoheptadecanoylphosphatidylserine → CO2 + Dianteisoheptadecanoylphosphatidylethanolamine | cytosol | 4.1.1.65 | - | -
rxn10254_c: anteisoheptadecanoyl-Diacylglycerol kinase | ADP + 1,2-dianteisoheptadecanoyl-sn-glycerol 3-phosphate → ATP + 1,2-Dianteisoheptadecanoyl-sn-glycerol | cytosol | 2.7.1.107 | - | -
rxn10284_c: anteisoheptadecanoyl-UDP-glucosyltransferase (monoglucosyl) | UDP-glucose + 1,2-Dianteisoheptadecanoyl-sn-glycerol → UDP + Monoglucosyl-1,2 dianteisoheptadecanoylglycerol | cytosol | - | - | -
rxn10275_c: anteisoheptadecanoyl-UDP-glucosyltransferase (diglucosyl) | UDP-glucose + Monoglucosyl-1,2 dianteisoheptadecanoylglycerol → UDP + Diglucosyl-1,2 dianteisoheptadecanoylglycerol | cytosol | - | - | -
rxn10293_c: anteisoheptadecanoyl-lipoteichoic acid synthesis (n=24), linked, unsubstituted | 24 CDPglycerol + Diglucosyl-1,2 dianteisoheptadecanoylglycerol → 24 CMP + 24 H+ + Anteisoheptadecanoyllipoteichoic acid (n=24), linked, unsubstituted | cytosol | 2.7.8.12 | - | -
rxn10302_c: anteisoheptadecanoyl-lipoteichoic acid synthesis (n=24), linked, glucose substituted | 24 UDP-glucose + Anteisoheptadecanoyllipoteichoic acid (n=24), linked, unsubstituted ⇌ 24 UDP + Anteisoheptadecanoyllipoteichoic acid (n=24), linked, glucose substituted | cytosol | 2.4.1.52 | 1590_._268_._peg_._1729 or 1590_._268_._peg_._2629 or 1590_._268_._peg_._2630 or 1590_._268_._peg_._2631 or 1590_._268_._peg_._2632 or 1590_._268_._peg_._2633 | -
rxn10320_c: anteisoheptadecanoyl-lipoteichoic acid synthesis (n=24), unlinked, D-alanine substituted | 24 ATP + 24 D-Alanine + Anteisoheptadecanoyllipoteichoic acid (n=24), linked, unsubstituted → 24 PPi + 24 AMP + 48 H+ + Anteisoheptadecanoyllipoteichoic acid (n=24), linked, D-alanine substituted | cytosol | - | 1590_._268_._peg_._170 | -
rxn10311_c: anteisoheptadecanoyl-lipoteichoic acid synthesis (n=24), linked, N-acetylglucosamine substituted | 24 UDP-N-acetylglucosamine + Anteisoheptadecanoyllipoteichoic acid (n=24), linked, unsubstituted → 24 UDP + Anteisoheptadecanoyllipoteichoic acid (n=24), linked, N-acetyl-D-glucosamine | cytosol | 2.7.8.- | - | -
rxn05451_c: 12-methyl-tetra-decanoyl-ACP:[acyl-carrier-protein] transferase | CoA + 2 H+ + 12-methyl-tetra-decanoyl-ACP ⇌ fa4coa + ACP | cytosol | 2.3.1.0 | 1590_._268_._peg_._28 | -
rxn05455_c: 12-methyl-tridecanoyl-ACP:[acyl-carrier-protein] transferase | CoA + 2 H+ + 12-methyl-tridecanoyl-ACP ⇌ fa1coa + ACP | cytosol | 2.3.1.0 | 1590_._268_._peg_._28 | -
rxn05454_c: 15-methyl-hexa-decanoyl-ACP:[acyl-carrier-protein] transferase | CoA + 2 H+ + 15-methyl-hexa-decanoyl-ACP ⇌ fa11coa + ACP | cytosol | 2.3.1.0 | 1590_._268_._peg_._28 | -
rxn05456_c: 14-methyl-pentadecanoyl-ACP:[acyl-carrier-protein] transferase | CoA + 2 H+ + 14-methyl-pentadecanoyl-ACP ⇌ fa6coa + ACP | cytosol | 2.3.1.0 | 1590_._268_._peg_._28 | -
rxn05383_c: 3-methylbutanoyl-CoA:[acyl-carrier-protein] transferase | Isovaleryl-CoA + ACP ⇌ CoA + H+ + isovaleryl-ACP | cytosol | 2.3.1.0 | 1590_._268_._peg_._28 | -
rxn05384_c: 3-methylbutanoyl-ACP:malonyl-[acyl-carrier-protein] C-acyltransferase (decarboxylating) | Malonyl-acyl-carrierprotein- + isovaleryl-ACP → CO2 + ACP + 5-methyl-3-oxo-hexanoyl-ACP | cytosol | 2.3.1.0 | (1590_._268_._peg_._1038 or 1590_._268_._peg_._26) and 1590_._268_._peg_._30 | -
rxn05385_c: 5-methyl-3-oxo-hexanoyl-ACP:NADP+ oxidoreductase | NADPH + H+ + 5-methyl-3-oxo-hexanoyl-ACP → NADP + 5-methyl-3-hydroxy-hexanoyl-ACP | cytosol | 1.1.1.0 | - | -
rxn05386_c: 5-methyl-3-hydroxy-hexanoyl-ACP hydro-lyase | 5-methyl-3-hydroxy-hexanoyl-ACP → H2O + 5-methyl-trans-hex-2-enoyl-ACP | cytosol | 4.2.1.0 | - | -
rxn05439_c: 5-methyl-trans-hex-2-enoyl-ACP:NAD+ oxidoreductase (A-specific) | NADH + H+ + 5-methyl-trans-hex-2-enoyl-ACP → NAD + 5-methyl-hexanoyl-ACP | cytosol | 1.3.1.0 | 1590_._268_._peg_._36 | -
rxn05388_c: 5-methyl-hexanoyl-ACP:malonyl-[acyl-carrier-protein] C-acyltransferase (decarboxylating) | Malonyl-acyl-carrierprotein- + 5-methyl-hexanoyl-ACP → CO2 + ACP + 7-methyl-3-oxo-octanoyl-ACP | cytosol | 2.3.1.0 | (1590_._268_._peg_._1038 or 1590_._268_._peg_._26) and 1590_._268_._peg_._30 | -
rxn05389_c: 7-methyl-3-oxo-octanoyl-ACP:NADP+ oxidoreductase | NADPH + H+ + 7-methyl-3-oxo-octanoyl-ACP → NADP + 7-methyl-3-hydroxy-octanoyl-ACP | cytosol | 1.1.1.0 | - | -
rxn05390_c: 7-methyl-3-hydroxy-octanoyl-ACP hydro-lyase | 7-methyl-3-hydroxy-octanoyl-ACP → H2O + 7-methyl-trans-oct-2-enoyl-ACP | cytosol | 4.2.1.0 | - | -
rxn05440_c: 7-methyl-trans-oct-2-enoyl-ACP:NAD+ oxidoreductase (A-specific) | NADH + H+ + 7-methyl-trans-oct-2-enoyl-ACP → NAD + 7-methyl-octanoyl-ACP | cytosol | 1.3.1.0 | 1590_._268_._peg_._36 | -
rxn05392_c: 7-methyl-octanoyl-ACP:malonyl-[acyl-carrier-protein] C-acyltransferase (decarboxylating) | Malonyl-acyl-carrierprotein- + 7-methyl-octanoyl-ACP → CO2 + ACP + 9-methyl-3-oxo-decanoyl-ACP | cytosol | 2.3.1.0 | (1590_._268_._peg_._1038 or 1590_._268_._peg_._26) and 1590_._268_._peg_._30 | -
rxn05393_c: 9-methyl-3-oxo-decanoyl-ACP:NADP+ oxidoreductase | NADPH + H+ + 9-methyl-3-oxo-decanoyl-ACP → NADP + 9-methyl-3-hydroxy-decanoyl-ACP | cytosol | 1.1.1.0 | - | -
rxn05394_c: 9-methyl-3-hydroxy-decanoyl-ACP hydro-lyase | 9-methyl-3-hydroxy-decanoyl-ACP → H2O + 9-methyl-trans-dec-2-enoyl-ACP | cytosol | 4.2.1.0 | - | -
rxn05441_c: 9-methyl-trans-dec-2-enoyl-ACP:NAD+ oxidoreductase (A-specific) | NADH + H+ + 9-methyl-trans-dec-2-enoyl-ACP → NAD + 9-methyl-decanoyl-ACP | cytosol | 1.3.1.0 | 1590_._268_._peg_._36 | -
rxn05396_c: 9-methyl-decanoyl-ACP:malonyl-[acyl-carrier-protein] C-acyltransferase (decarboxylating) | Malonyl-acyl-carrierprotein- + 9-methyl-decanoyl-ACP → CO2 + ACP + 11-methyl-3-oxo-dodecanoyl-ACP | cytosol | 2.3.1.0 | (1590_._268_._peg_._1038 or 1590_._268_._peg_._26) and 1590_._268_._peg_._30 | -
rxn05397_c: 11-methyl-3-oxo-dodecanoyl-ACP:NADP+ oxidoreductase | NADPH + H+ + 11-methyl-3-oxo-dodecanoyl-ACP → NADP + 11-methyl-3-hydroxy-dodecanoyl-ACP | cytosol | 1.1.1.0 | - | -
rxn05398_c: 11-methyl-3-hydroxy-dodecanoyl-ACP hydro-lyase | 11-methyl-3-hydroxy-dodecanoyl-ACP → H2O + 11-methyl-trans-dodec-2-enoyl-ACP | cytosol | 4.2.1.0 | - | -
rxn05442_c: 11-methyl-trans-dodec-2-enoyl-ACP:NAD+ oxidoreductase (A-specific) | NADH + H+ + 11-methyl-trans-dodec-2-enoyl-ACP → NAD + 11-methyl-dodecanoyl-ACP | cytosol | 1.3.1.0 | 1590_._268_._peg_._36 | -
rxn05400_c: 11-methyl-dodecanoyl-ACP:malonyl-[acyl-carrier-protein] C-acyltransferase (decarboxylating) | Malonyl-acyl-carrierprotein- + 11-methyl-dodecanoyl-ACP → CO2 + ACP + 13-methyl-3-oxo-tetra-decanoyl-ACP | cytosol | 2.3.1.0 | (1590_._268_._peg_._1038 or 1590_._268_._peg_._26) and 1590_._268_._peg_._30 | -
rxn05401_c: 13-methyl-3-oxo-tetra-decanoyl-ACP:NADP+ oxidoreductase | NADPH + H+ + 13-methyl-3-oxo-tetra-decanoyl-ACP → NADP + 13-methyl-3-hydroxy-tetra-decanoyl-ACP | cytosol | 1.1.1.0 | - | -
rxn05402_c: 13-methyl-3-hydroxy-tetra-decanoyl-ACP hydro-lyase | 13-methyl-3-hydroxy-tetra-decanoyl-ACP → H2O + 13-methyl-trans-tetra-dec-2-enoyl-ACP | cytosol | 4.2.1.0 | - | -
rxn05443_c: 13-methyl-trans-tetra-dec-2-enoyl-ACP:NAD+ oxidoreductase (A-specific) | NADH + H+ + 13-methyl-trans-tetra-dec-2-enoyl-ACP → NAD + 13-methyl-tetra-decanoyl-ACP | cytosol | 1.3.1.0 | 1590_._268_._peg_._36 | -
rxn05404_c: 13-methyl-tetra-decanoyl-ACP:malonyl-[acyl-carrier-protein] C-acyltransferase (decarboxylating) | Malonyl-acyl-carrierprotein- + 13-methyl-tetra-decanoyl-ACP → CO2 + ACP + 15-methyl-3-oxo-hexa-decanoyl-ACP | cytosol | 2.3.1.0 | (1590_._268_._peg_._1038 or 1590_._268_._peg_._26) and 1590_._268_._peg_._30 | -
rxn05405_c: 15-methyl-3-oxo-hexa-decanoyl-ACP:NADP+ oxidoreductase | NADPH + H+ + 15-methyl-3-oxo-hexa-decanoyl-ACP → NADP + 15-methyl-3-hydroxy-hexa-decanoyl-ACP | cytosol | 1.1.1.0 | - | -
rxn05406_c: 15-methyl-3-hydroxy-hexa-decanoyl-ACP hydro-lyase | 15-methyl-3-hydroxy-hexa-decanoyl-ACP → H2O + 15-methyl-trans-hexa-dec-2-enoyl-ACP | cytosol | 4.2.1.0 | - | -
rxn05444_c: 15-methyl-trans-hexa-dec-2-enoyl-ACP:NAD+ oxidoreductase (A-specific) | NADH + H+ + 15-methyl-trans-hexa-dec-2-enoyl-ACP → NAD + 15-methyl-hexa-decanoyl-ACP | cytosol | 1.3.1.0 | 1590_._268_._peg_._36 | -
rxn05360_c: 4-methyl-3-oxo-hexanoyl-ACP:NADP+ oxidoreductase | NADPH + H+ + 4-methyl-3-oxo-hexanoyl-ACP → NADP + 4-methyl-3-hydroxy-hexanoyl-ACP | cytosol | 1.1.1.0 | - | -
rxn05361_c: 4-methyl-3-hydroxy-hexanoyl-ACP hydro-lyase | 4-methyl-3-hydroxy-hexanoyl-ACP → H2O + 4-methyl-trans-hex-2-enoyl-ACP | cytosol | 4.2.1.0 | - | -
rxn05433_c: 4-methyl-trans-hex-2-enoyl-ACP:NAD+ oxidoreductase (A-specific) | NADH + H+ + 4-methyl-trans-hex-2-enoyl-ACP → NAD + 4-methyl-hexanoyl-ACP | cytosol | 1.3.1.0 | 1590_._268_._peg_._36 | -
rxn05363_c: 4-methyl-hexanoyl-ACP:malonyl-[acyl-carrier-protein] C-acyltransferase (decarboxylating) | Malonyl-acyl-carrierprotein- + 4-methyl-hexanoyl-ACP → CO2 + ACP + 6-methyl-3-oxo-octanoyl-ACP | cytosol | 2.3.1.0 | (1590_._268_._peg_._1038 or 1590_._268_._peg_._26) and 1590_._268_._peg_._30 | -
rxn05364_c: 6-methyl-3-oxo-octanoyl-ACP:NADP+ oxidoreductase | NADPH + H+ + 6-methyl-3-oxo-octanoyl-ACP → NADP + 6-methyl-3-hydroxy-octanoyl-ACP | cytosol | 1.1.1.0 | - | -
rxn05365_c: 6-methyl-3-hydroxy-octanoyl-ACP hydro-lyase | 6-methyl-3-hydroxy-octanoyl-ACP → H2O + 6-methyl-trans-oct-2-enoyl-ACP | cytosol | 4.2.1.0 | - | -
rxn05434_c: 6-methyl-trans-oct-2-enoyl-ACP:NAD+ oxidoreductase (A-specific) | NADH + H+ + 6-methyl-trans-oct-2-enoyl-ACP → NAD + 6-methyl-octanoyl-ACP | cytosol | 1.3.1.0 | 1590_._268_._peg_._36 | -
rxn05367_c: 6-methyl-octanoyl-ACP:malonyl-[acyl-carrier-protein] C-acyltransferase (decarboxylating) | Malonyl-acyl-carrierprotein- + 6-methyl-octanoyl-ACP → CO2 + ACP + 8-methyl-3-oxo-decanoyl-ACP | cytosol | 2.3.1.0 | (1590_._268_._peg_._1038 or 1590_._268_._peg_._26) and 1590_._268_._peg_._30 | -
rxn05368_c: 8-methyl-3-oxo-decanoyl-ACP:NADP+ oxidoreductase | NADPH + H+ + 8-methyl-3-oxo-decanoyl-ACP → NADP + 8-methyl-3-hydroxy-decanoyl-ACP | cytosol | 1.1.1.0 | - | -
rxn05369_c: 8-methyl-3-hydroxy-decanoyl-ACP hydro-lyase | 8-methyl-3-hydroxy-decanoyl-ACP → H2O + 8-methyl-trans-dec-2-enoyl-ACP | cytosol | 4.2.1.0 | - | -
rxn05435_c: 8-methyl-trans-dec-2-enoyl-ACP:NAD+ oxidoreductase (A-specific) | NADH + H+ + 8-methyl-trans-dec-2-enoyl-ACP → NAD + 8-methyl-decanoyl-ACP | cytosol | 1.3.1.0 | 1590_._268_._peg_._36 | -
rxn05371_c: 8-methyl-decanoyl-ACP:malonyl-[acyl-carrier-protein] C-acyltransferase (decarboxylating) | Malonyl-acyl-carrierprotein- + 8-methyl-decanoyl-ACP → CO2 + ACP + 10-methyl-3-oxo-dodecanoyl-ACP | cytosol | 2.3.1.0 | (1590_._268_._peg_._1038 or 1590_._268_._peg_._26) and 1590_._268_._peg_._30 | -
rxn05372_c: 10-methyl-3-oxo-dodecanoyl-ACP:NADP+ oxidoreductase | NADPH + H+ + 10-methyl-3-oxo-dodecanoyl-ACP → NADP + 10-methyl-3-hydroxy-dodecanoyl-ACP | cytosol | 1.1.1.0 | - | -
rxn05373_c: 10-methyl-3-hydroxy-dodecanoyl-ACP hydro-lyase | 10-methyl-3-hydroxy-dodecanoyl-ACP → H2O + 10-methyl-trans-dodec-2-enoyl-ACP | cytosol | 4.2.1.0 | - | -
rxn05436_c: 10-methyl-trans-dodec-2-enoyl-ACP:NAD+ oxidoreductase (A-specific) | NADH + H+ + 10-methyl-trans-dodec-2-enoyl-ACP → NAD + 10-methyl-dodecanoyl-ACP | cytosol | 1.3.1.0 | 1590_._268_._peg_._36 | -